One subsystem of AGORA 1.03 Dialister succinatiphilus YIT 11850, a genome-scale metabolic model of Dialister succinatiphilus YIT 11850: 64 reactions and 27 genes.

1. deoxycytidine kinase
   ATP + Deoxycytidine <=> ADP + dCMP + H+  (cytosol)

2. Cytidylate Kinase (dCMP), EC 2.7.4.13, 2.7.4.14, 2.7.4.25
   ATP + dCMP <=> ADP + dCDP  (cytosol)
   Genes: g.27482.CDS.1207

3. adenylate kinase (dCTP)
   AMP + dCTP <=> ADP + dCDP  (cytosol)
   Genes: 742743.3.peg.1347

4. Nucleoside-Diphosphate Kinase (ATP:dCDP), EC 2.7.4.6
   ATP + dCDP <=> ADP + dCTP  (cytosol)
   Genes: g.27482.CDS.258

5. dCTP deaminase, EC 3.5.4.13
   dCTP + H2O + H+ => dUTP + Ammonium  (cytosol)
   Genes: g.27482.CDS.500

6. adenylate kinase (dUTP)
   AMP + dUTP <=> ADP + dUDP  (cytosol)
   Genes: 742743.3.peg.1347

7. Nucleoside-Diphosphate Kinase (ATP:dUDP), EC 2.7.4.6
   ATP + dUDP <=> ADP + dUTP  (cytosol)
   Genes: g.27482.CDS.258

8. ATP:dUMP Phosphotransferase
   ATP + dUMP <=> ADP + dUDP  (cytosol)
   Genes: g.27482.CDS.56 or g.27482.CDS.149

9. Adenylate Kinase, EC 2.7.4.3
   AMP + ATP <=> 2 ADP  (cytosol)
   Genes: 742743.3.peg.1347

10. Adentylate Kinase (GTP), EC 2.7.4.10, 2.7.4.4
   AMP + GTP <=> ADP + GDP  (cytosol)
   Genes: 742743.3.peg.1347

11. ADPribose Diphosphatase, EC 3.6.1.13
   ADPribose + H2O => AMP + 2 H+ + alpha-D-Ribose 5-phosphate  (cytosol)
   Genes: g.27482.CDS.986

12. Adenylosuccinate Synthase, EC 6.3.4.4
   L-aspartate(1-) + GTP + IMP => N6-(1,2-Dicarboxyethyl)-AMP + GDP + 2 H+ + phosphate  (cytosol)
   Genes: 742743.3.peg.1297

13. 3, 5-Bisphosphate Nucleotidase, EC 3.1.3.7, 3.1.3.97
   H2O + adenosine 3,5-bismonophosphate(4-) => AMP + phosphate  (cytosol)
   Genes: unknown gene

14. ATPcytidine 5-Phosphotransferase, EC 2.7.1.213, 2.7.1.48
   ATP + Cytidine => ADP + CMP + H+  (cytosol)
   Genes: g.27482.CDS.660

15. cytidine kinase (GTP), EC 2.7.1.213, 2.7.1.48
   Cytidine + GTP => CMP + GDP + H+  (cytosol)
   Genes: g.27482.CDS.660

16. Cytidylate Kinase (CMP), EC 2.7.4.14, 2.7.4.25
   ATP + CMP <=> ADP + CDP  (cytosol)
   Genes: g.27482.CDS.1207

17. adenylate kinase (CTP)
   AMP + CTP <=> ADP + CDP  (cytosol)
   Genes: 742743.3.peg.1347

18. Nucleoside-Diphosphate Kinase (ATP:CDP), EC 2.7.4.6
   ATP + CDP <=> ADP + CTP  (cytosol)
   Genes: g.27482.CDS.258

19. dCTP deaminase, EC 3.5.4.13
   CTP + H2O + H+ => Ammonium + UTP  (cytosol)
   Genes: g.27482.CDS.500

20. CTP Synthase (NH3), EC 6.3.4.2
   ATP + Ammonium + UTP => ADP + CTP + 2 H+ + phosphate  (cytosol)
   Genes: g.27482.CDS.1134 or g.27482.CDS.1610

21. ribonucleoside-triphosphate reductase (CTP), EC 1.17.4.2
   CTP + Reduced thioredoxin => dCTP + H2O + Oxidized thioredoxin  (cytosol)
   Genes: g.27482.CDS.1115

22. UTPcytidine 5-phosphotransferase
   Cytidine + UTP => CMP + H+ + UDP  (cytosol)
   Genes: g.27482.CDS.660

23. Nucleoside-Diphosphate Kinase (ATP:UDP), EC 2.7.4.6
   ATP + UDP <=> ADP + UTP  (cytosol)
   Genes: 742743.3.peg.497

24. ribonucleoside-triphosphate reductase (UTP), EC 1.17.4.2
   Reduced thioredoxin + UTP => dUTP + H2O + Oxidized thioredoxin  (cytosol)
   Genes: g.27482.CDS.1115

25. Uridine triphosphate:AMP phosphotransferase
   AMP + UTP <=> ADP + UDP  (cytosol)
   Genes: 742743.3.peg.1347

26. Ribonucleoside-Diphosphate Reductase (CDP), EC 1.17.4.1
   CDP + Reduced thioredoxin => dCDP + H2O + Oxidized thioredoxin  (cytosol)
   Genes: g.27482.CDS.1330

27. Deoxyuridine Phosphorylase, EC 2.4.2.1, 2.4.2.2, 2.4.2.3
   Deoxyuridine + phosphate <=> 2-Deoxy-D-ribose 1-phosphate + uracil  (cytosol)
   Genes: g.27482.CDS.1248

28. IMP Dehydrogenase, EC 1.1.1.205
   H2O + IMP + NAD+ => H+ + NADH + Xanthosine 5-phosphate  (cytosol)
   Genes: 742743.3.peg.117 or 742743.3.peg.1501

29. GMP Synthase, EC 6.3.5.2
   ATP + L-glutamine + H2O + Xanthosine 5-phosphate => AMP + L-glutamate(1-) + GMP + 2 H+ + Diphosphate  (cytosol)
   Genes: 742743.3.peg.1713 or 742743.3.peg.1728

30. Guanylate Kinase (GMP:ATP), EC 2.7.4.8
   ATP + GMP <=> ADP + GDP  (cytosol)
   Genes: g.27482.CDS.149 or g.27482.CDS.149

31. guanylate kinase (GMPdATP), EC 2.7.4.8
   dATP + GMP <=> dADP + GDP  (cytosol)
   Genes: g.27482.CDS.149

32. adenylate kinase (dATP)
   AMP + dATP <=> ADP + dADP  (cytosol)
   Genes: 742743.3.peg.1347

33. Nucleoside-Diphosphate Kinase (ATP:dADP), EC 2.7.4.6
   ATP + dADP <=> ADP + dATP  (cytosol)
   Genes: g.27482.CDS.258

34. ATP:AMP Phosphotransferase Ec:2.7.4.11
   ATP + dAMP(2-) <=> ADP + dADP  (cytosol)
   Genes: g.27482.CDS.1077

35. 5-Nucleotidase (GMP), EC 3.1.3.5
   GMP + H2O => Guanosine + phosphate  (cytosol)

36. Guanosine Aminohydrolase, EC 3.5.4.15
   Guanosine + H2O + H+ <=> Ammonium + xanthosine  (cytosol)
   Genes: g.27482.CDS.1321

37. Purine-Nucleoside Phosphorylase (Xanthosine), EC 2.4.2.-, 2.4.2.1
   phosphate + xanthosine <=> alpha-D-Ribose 1-phosphate + Xanthine  (cytosol)
   Genes: g.27482.CDS.1248

38. Purine-Nucleoside Phosphorylase (Adenosine), EC 2.4.2.1
   Adenosine + phosphate <=> Adenine + alpha-D-Ribose 1-phosphate  (cytosol)
   Genes: g.27482.CDS.1248

39. 5-Nucleotidase (XMP), EC 3.1.3.5
   H2O + Xanthosine 5-phosphate => phosphate + xanthosine  (cytosol)

40. Nucleoside-Diphosphate Kinase (ATP:GDP), EC 2.7.4.6
   ATP + GDP <=> ADP + GTP  (cytosol)
   Genes: g.27482.CDS.258

41. 5-Nucleotidase (dAMP), EC 3.1.3.5, 3.1.3.89
   dAMP(2-) + H2O => 2-deoxyadenosine + phosphate  (cytosol)

42. 5-Nucleotidase (AMP), EC 3.1.3.5
   AMP + H2O => Adenosine + phosphate  (cytosol)

43. Adenosine Kinase, EC 2.7.1.20, 2.7.1.74
   Adenosine + ATP => ADP + AMP + H+  (cytosol)
   Genes: g.27482.CDS.280

44. Ribonucleoside-Diphosphate Reductase (ADP), EC 1.17.4.1
   ADP + Reduced thioredoxin => dADP + H2O + Oxidized thioredoxin  (cytosol)
   Genes: g.27482.CDS.1330

45. Ribonucleoside-Diphosphate Reductase (GDP), EC 1.17.4.1
   GDP + Reduced thioredoxin => dGDP + H2O + Oxidized thioredoxin  (cytosol)
   Genes: g.27482.CDS.1330

46. adenylate kinase (dGTP)
   AMP + dGTP <=> ADP + dGDP  (cytosol)
   Genes: 742743.3.peg.1347

47. Deoxyguanylate Kinase (dGMP:ATP), EC 2.7.4.12, 2.7.4.13, 2.7.4.8
   ATP + dGMP <=> ADP + dGDP  (cytosol)
   Genes: g.27482.CDS.149 or g.27482.CDS.149

48. Nucleoside-Diphosphate Kinase (ATP:dGDP), EC 2.7.4.6
   ATP + dGDP <=> ADP + dGTP  (cytosol)
   Genes: g.27482.CDS.258

49. Nucleoside triphosphate tripolyhydrolase, EC 3.1.5.1
   dGTP + H2O => Deoxyguanosine + triphosphate(5-)  (cytosol)
   Genes: g.27482.CDS.580 or g.27482.CDS.2115

50. ATP:Deoxyguanosine 5-Phosphotransferase
   ATP + Deoxyguanosine => ADP + dGMP + H+  (cytosol)

51. 5-Nucleotidase (dGMP), EC 3.1.3.5, 3.1.3.89
   dGMP + H2O => Deoxyguanosine + phosphate  (cytosol)

52. adenylate kinase (Inorganic triphosphate), EC 2.7.4.3
   AMP + triphosphate(5-) <=> ADP + Diphosphate  (cytosol)
   Genes: g.27482.CDS.1077

53. Ribonucleoside-Diphosphate Reductase (UDP), EC 1.17.4.1
   Reduced thioredoxin + UDP => dUDP + H2O + Oxidized thioredoxin  (cytosol)
   Genes: g.27482.CDS.1330

54. ribonucleoside-triphosphate reductase (ATP), EC 1.17.4.2
   ATP + Reduced thioredoxin => dATP + H2O + Oxidized thioredoxin  (cytosol)
   Genes: g.27482.CDS.1115

55. ribonucleoside-triphosphate reductase (GTP), EC 1.17.4.2
   GTP + Reduced thioredoxin => dGTP + H2O + Oxidized thioredoxin  (cytosol)
   Genes: g.27482.CDS.1115

56. Thymidine Kinase (ATP:Thymidine), EC 2.7.1.145, 2.7.1.21
   ATP + Thymidine => ADP + dTMP + H+  (cytosol)

57. DTMP Kinase, EC 2.7.4.12, 2.7.4.13, 2.7.4.9
   ATP + dTMP => ADP + dTDP  (cytosol)
   Genes: g.27482.CDS.460

58. adenylate kinase (dTTP)
   AMP + dTTP <=> ADP + dTDP  (cytosol)
   Genes: 742743.3.peg.1347

59. Nucleoside-Diphosphate Kinase (ATP:dTDP), EC 2.7.4.6
   ATP + dTDP <=> ADP + dTTP  (cytosol)
   Genes: g.27482.CDS.258

60. Nucleoside triphosphate pyrophosphorylase (dttp), EC 3.6.1.19, 3.6.1.9
   dTTP + H2O => dTMP + H+ + Diphosphate  (cytosol)

61. Thymidylate Synthase, EC 2.1.1.45
   dUMP + 5,10-Methylenetetrahydrofolate => 7,8-Dihydrofolate + dTMP  (cytosol)
   Genes: g.27482.CDS.2033

62. UMP Kinase, EC 2.7.4.14, 2.7.4.22, 2.7.4.4
   ATP + UMP <=> ADP + UDP  (cytosol)
   Genes: 742743.3.peg.729

63. ITPcytidine 5-phosphotransferase
   Cytidine + ITP(3-) => CMP + H+ + IDP(3-)  (cytosol)
   Genes: g.27482.CDS.1207

64. Nucleoside-Diphosphate Kinase (ATP:IDP), EC 2.7.4.6
   ATP + IDP(3-) <=> ADP + ITP(3-)  (cytosol)
   Genes: g.27482.CDS.258

Genes: 742743.3.peg.1347, g.27482.CDS.1077, g.27482.CDS.280, g.27482.CDS.986, 742743.3.peg.1297, g.27482.CDS.1134, g.27482.CDS.1610, g.27482.CDS.660, g.27482.CDS.1207, g.27482.CDS.500, g.27482.CDS.149, g.27482.CDS.460, g.27482.CDS.1248, 742743.3.peg.1713, 742743.3.peg.1728, 742743.3.peg.117, 742743.3.peg.1501, g.27482.CDS.258, 742743.3.peg.497, g.27482.CDS.580, g.27482.CDS.2115, g.27482.CDS.1330, g.27482.CDS.1115, g.27482.CDS.2033, 742743.3.peg.729, g.27482.CDS.56, g.27482.CDS.1321

Subsystem: Nucleotide interconversion